One subsystem of Lahtvee2016 - Automatically generated model for S. cerevisiae - etoh40_3 (BioModels MODEL1511100005), a genome-scale metabolic model of Saccharomyces cerevisiae: 40 reactions.

1. Acetyl-CoA carboxylase, EC 6.4.1.2
   ATP + acetyl-CoA + CO2 + H2O ⇌ ADP + malonyl-CoA + phosphate  (cytosol)

2. [Acyl-carrier-protein] malonyltransferase, EC 2.3.1.39
   malonyl-CoA + acyl-carrier protein ⇌ CoA + malonyl-[acp]  (cytosol)

3. 3-oxoacyl-[acyl-carrier-protein] synthase, EC 2.3.1.41
   acetyl-[acp] + malonyl-[acp] → CO2 + acetoacetyl-[acp] + acyl-carrier protein  (cytosol)

4. 3-oxoacyl-[acyl-carrier-protein] reductase, EC 1.1.1.100
   NADPH + acetoacetyl-[acp] ⇌ NADP(+) + (R)-3-hydroxybutanoyl-[acp]  (cytosol)

5. 3-hydroxyacyl-[acyl-carrier-protein] dehydrase, EC 4.2.1.61
   (R)-3-hydroxybutanoyl-[acp] → H2O + trans-but-2-enoyl-[acp]  (cytosol)

6. Enoyl-[acyl-carrier-protein] reductase [NADH], EC 1.3.1.9
   NADPH + trans-but-2-enoyl-[acp] ⇌ NADP(+) + butyryl-[acp]  (cytosol)

7. Enoyl-[acyl-carrier-protein] reductase [NADH], EC 1.3.1.9
   NADPH + trans-hex-2-enoyl-[acp] ⇌ NADP(+) + hexanoyl-[acp]  (cytosol)

8. Enoyl-[acyl-carrier-protein] reductase [NADH], EC 1.3.1.9
   NADPH + trans-oct-2-enoyl-[acp] ⇌ NADP(+) + octanoyl-[acp]  (cytosol)

9. Enoyl-[acyl-carrier-protein] reductase [NADH], EC 1.3.1.9
   NADPH + trans-dec-2-enoyl-[acp] ⇌ NADP(+) + decanoyl-[acp]  (cytosol)

10. Enoyl-[acyl-carrier-protein] reductase [NADH], EC 1.3.1.9
   NADPH + trans-dodec-2-enoyl-[acp] ⇌ NADP(+) + dodecanoyl-[acp]  (cytosol)

11. Enoyl-[acyl-carrier-protein] reductase [NADH], EC 1.3.1.9
   NADPH + trans-tetradec-2-enoyl-[acp] ⇌ NADP(+) + tetradecanoyl-[acp]  (cytosol)

12. Enoyl-[acyl-carrier-protein] reductase [NADH], EC 1.3.1.9
   NADPH + trans-octadec-2-enoyl-[acp] ⇌ NADP(+) + stearoyl-[acp]  (cytosol)

13. 3-oxoacyl-[acyl-carrier-protein] reductase, EC 1.1.1.100
   NADPH + 3-oxohexanoyl-[acp] ⇌ NADP(+) + (R)-3-hydroxyhexanoyl-[acp]  (cytosol)

14. 3-hydroxyacyl-[acyl-carrier-protein] dehydrase, EC 4.2.1.61
   (R)-3-hydroxyhexanoyl-[acp] → H2O + trans-hex-2-enoyl-[acp]  (cytosol)

15. 3-oxoacyl-[acyl-carrier-protein] reductase, EC 1.1.1.100
   NADPH + 3-oxooctanoyl-[acp] ⇌ NADP(+) + (R)-3-hydroxyoctanoyl-[acp]  (cytosol)

16. 3-hydroxyacyl-[acyl-carrier-protein] dehydrase, EC 4.2.1.61
   (R)-3-hydroxyoctanoyl-[acp] → H2O + trans-oct-2-enoyl-[acp]  (cytosol)

17. 3-oxoacyl-[acyl-carrier-protein] reductase, EC 1.1.1.100
   NADPH + 3-oxodecanoyl-[acp] ⇌ NADP(+) + (R)-3-hydroxydecanoyl-[acp]  (cytosol)

18. 3-hydroxyacyl-[acyl-carrier-protein] dehydrase, EC 4.2.1.61
   (R)-3-hydroxydecanoyl-[acp] → H2O + trans-dec-2-enoyl-[acp]  (cytosol)

19. 3-oxoacyl-[acyl-carrier-protein] reductase, EC 1.1.1.100
   NADPH + 3-oxododecanoyl-[acp] ⇌ NADP(+) + (R)-3-hydroxydodecanoyl-[acp]  (cytosol)

20. 3-hydroxyacyl-[acyl-carrier-protein] dehydrase, EC 4.2.1.61
   (R)-3-hydroxydodecanoyl-[acp] → H2O + trans-dodec-2-enoyl-[acp]  (cytosol)

21. 3-oxoacyl-[acyl-carrier-protein] reductase, EC 1.1.1.100
   NADPH + 3-oxotetradecanoyl-[acp] ⇌ NADP(+) + (R)-3-hydroxytetradecanoyl-[acp]  (cytosol)

22. 3-hydroxyacyl-[acyl-carrier-protein] dehydrase, EC 4.2.1.61
   (R)-3-hydroxytetradecanoyl-[acp] → H2O + trans-tetradec-2-enoyl-[acp]  (cytosol)

23. 3-oxoacyl-[acyl-carrier-protein] reductase, EC 1.1.1.100
   NADPH + 3-oxostearoyl-[acp] ⇌ NADP(+) + 3-hydroxyoctadecanoyl-[acp]  (cytosol)

24. 3-hydroxyacyl-[acyl-carrier-protein] dehydrase, EC 4.2.1.61
   3-hydroxyoctadecanoyl-[acp] → H2O + trans-octadec-2-enoyl-[acp]  (cytosol)

25. [Acyl-carrier-protein] acetyltransferase, EC 2.3.1.38
   CoA + stearoyl-[acp] ⇌ octadecanoyl-CoA + acyl-carrier protein  (cytosol)

26. [Acyl-carrier-protein] acetyltransferase, EC 2.3.1.38
   CoA + decanoyl-[acp] ⇌ decanoyl-CoA + acyl-carrier protein  (cytosol)

27. [Acyl-carrier-protein] acetyltransferase, EC 2.3.1.38
   CoA + dodecanoyl-[acp] ⇌ lauroyl-CoA + acyl-carrier protein  (cytosol)

28. [Acyl-carrier-protein] acetyltransferase, EC 2.3.1.38
   CoA + tetradecanoyl-[acp] ⇌ myristoyl-CoA + acyl-carrier protein  (cytosol)

29. [Acyl-carrier-protein] acetyltransferase, EC 2.3.1.38
   CoA + hexadecanoyl-[acp] ⇌ palmitoyl-CoA + acyl-carrier protein  (cytosol)

30. [Acyl-carrier-protein] acetyltransferase, EC 2.3.1.38
   acetyl-CoA + acyl-carrier protein ⇌ CoA + acetyl-[acp]  (cytosol)

31. Acyl-[acyl-carrier-protein] hydrolase, EC 3.1.2.14
   H2O + stearoyl-[acp] → stearic acid + acyl-carrier protein  (cytosol)

32. Acyl-[acyl-carrier-protein] hydrolase, EC 3.1.2.14
   H2O + tetradecanoyl-[acp] → myristic acid + acyl-carrier protein  (cytosol)

33. Acyl-[acyl-carrier-protein] hydrolase, EC 3.1.2.14
   H2O + dodecanoyl-[acp] → lauric acid + acyl-carrier protein  (cytosol)

34. 3-oxoacyl-[acyl-carrier-protein] synthase, EC 2.3.1.41
   dodecanoyl-[acp] + malonyl-[acp] → CO2 + 3-oxotetradecanoyl-[acp] + acyl-carrier protein  (cytosol)

35. 3-oxoacyl-[acyl-carrier-protein] synthase, EC 2.3.1.41
   decanoyl-[acp] + malonyl-[acp] → CO2 + 3-oxododecanoyl-[acp] + acyl-carrier protein  (cytosol)

36. 3-oxoacyl-[acyl-carrier-protein] synthase, EC 2.3.1.41
   malonyl-[acp] + octanoyl-[acp] → CO2 + 3-oxodecanoyl-[acp] + acyl-carrier protein  (cytosol)

37. 3-oxoacyl-[acyl-carrier-protein] synthase, EC 2.3.1.41
   malonyl-[acp] + hexanoyl-[acp] → CO2 + 3-oxooctanoyl-[acp] + acyl-carrier protein  (cytosol)

38. 3-oxoacyl-[acyl-carrier-protein] synthase, EC 2.3.1.41
   malonyl-[acp] + butyryl-[acp] → CO2 + 3-oxohexanoyl-[acp] + acyl-carrier protein  (cytosol)

39. 3-oxoacyl-[acyl-carrier-protein] synthase, EC 2.3.1.41
   hexadecanoyl-[acp] + malonyl-[acp] → CO2 + 3-oxostearoyl-[acp] + acyl-carrier protein  (cytosol)

40. Acyl-[acyl-carrier-protein] hydrolase, EC 3.1.2.14
   H2O + hexadecanoyl-[acp] → palmitic acid + acyl-carrier protein  (cytosol)

Subsystem: Cytosolic fatty acid synthesis